modelPP_Inulinase (edkerk/pcSecYeastSpecies): Reactions with no subsystem (part 80 of 128)
Organism: Komagataella phaffii GS115
18092 reactions and 849 genes.

14184. PAS_chr4_0008_M8_COPII_TransM_ERGL1B_sec_Sec12p_Sar1p_Sec23p_Sec24p_Bet1p_Bos1p_complex Pre budding complex forming for soluble proteins (PAS_chr4_0008_COPII_TransM_ERGL1B_sec_Sec12p_Sar1p_Sec23p_Sec24p_Bet1p_Bos1p_complex)
   H2O + GTP + PAS_chr4_0008_M8 → Phosphate + H+ + GDP + PAS_chr4_0008_M8_COP_coated  (endoplasmic reticulum)

14185. PAS_chr4_0008_M8_COPII_TransM_ERGL1B_sec_Sec12p_Sar1p_Shl23p_Lst1p_Bet1p_Bos1p_complex Pre budding complex forming for soluble proteins (PAS_chr4_0008_COPII_TransM_ERGL1B_sec_Sec12p_Sar1p_Shl23p_Lst1p_Bet1p_Bos1p_complex)
   H2O + GTP + PAS_chr4_0008_M8 → Phosphate + H+ + GDP + PAS_chr4_0008_M8_COP_coated  (endoplasmic reticulum)

14186. PAS chr4 0008 M9 ERAD misfold sec Kar2p complex (PAS_chr4_0008_misfold_ERAD_sec_Kar2p_complex)
   13 ATP + 13 H2O + PAS_chr4_0008_M9 → 13 ADP + 13 Phosphate + 13 H+ + PAS_chr4_0008_M9_misf  (endoplasmic reticulum)

14187. PAS chr4 0008 M9 ERAD2B (PAS_chr4_0008_ERAD2B)
   PAS_chr4_0008_M9_misf → PAS_chr4_0008_M9_misf_G1  (endoplasmic reticulum)

14188. PAS_chr4_0008_M9_ER demanosylation_s_ERAD3A_sec_Mns1p_complex (PAS_chr4_0008_ERAD3A_sec_Mns1p_complex)
   H2O + PAS_chr4_0008_M9_misf_G1 → D-Mannose + PAS_chr4_0008_M9_misf_G2  (endoplasmic reticulum)

14189. PAS_chr4_0008_M9_ERNG_FL_NG_Htm1p_Pdi1P complex ER demanosylation (PAS_chr4_0008_ERAD4A_sec_Mnl1p_Pdi1p_complex)
   H2O + PAS_chr4_0008_M9_misf_G2 → D-Mannose + PAS_chr4_0008_M9_misf_G3  (endoplasmic reticulum)

14190. PAS chr4 0008 M9 GPImisfoldII (PAS_chr4_0008_ERAD5B)
   PAS_chr4_0008_M9_misf_G3 → PAS_chr4_0008_M9_misf_G4  (endoplasmic reticulum)

14191. PAS_chr4_0008_M9_Survaliancecplx formation of misfoled protein_Yos9p_Hrd3p_Hrd1p_Usa1p_Der1p (PAS_chr4_0008_ERADL_sec_Ubc6p_Ubc7p_Yos9p_Hrd1p_Hrd3p_Der1p_Usa1p_complex)
   PAS_chr4_0008_M9_misf_G4 → PAS_chr4_0008_M9_misf_G5  (endoplasmic reticulum)

14192. PAS chr4 0008 M9 cycle accumulation (PAS_chr4_0008_cycle_accumulation)
   PAS_chr4_0008_M9_misf → PAS_chr4_0008_M9_misf2  (endoplasmic reticulum)

14193. PAS chr4 0008 M9 cycle accumulation sec acc kar2p complex (PAS_chr4_0008_cycle_accumulation_sec_acc_Kar2p_complex)
   130 ATP + 130 H2O + PAS_chr4_0008_M9_misf2 → 130 ADP + 130 Phosphate + 130 H+ + PAS_chr4_0008_M9_misfolding_acc  (endoplasmic reticulum)

14194. PAS_chr4_0021_Post_translation_PSTA_sec_RAC_complex
   PAS_chr4_0021_peptide → PAS_chr4_0021_translocate_1  (cytoplasm)

14195. PAS_chr4_0021_Post_translation_PSTA_sec_Ssa1_Ydj1_Snl1_complex
   H2O + ATP + PAS_chr4_0021_translocate_1 → H+ + Phosphate + ADP + PAS_chr4_0021_translocate_2  (cytoplasm)

14196. PAS_chr4_0021_Post_translation_PSTA_sec_SEC61SEC63C_complex
   PAS_chr4_0021_translocate_2 → PAS_chr4_0021_translocate_3  (cytoplasm)

14197. PAS_chr4_0021_ERNG_NG_OSTC_complex ER N-glycosylation (PAS_chr4_0021_ERNG_NG_sec_OSTC_complex)
   (Glc)3(GlcNAc)2(Man)9(PP-Dol)1 + PAS_chr4_0021 → Dolichyl phosphate + PAS_chr4_0021_G3M9  (endoplasmic reticulum)

14198. PAS_chr4_0021_ERNG_FLI_NG_Cwh41p_complex ER Glycan trimming I (PAS_chr4_0021_ERNG_FLI_NG_sec_Cwh41p_complex)
   H2O + PAS_chr4_0021_G3M9 → D-Glucose + PAS_chr4_0021_G2M9  (endoplasmic reticulum)

14199. PAS_chr4_0021_ERNG_FLII_NG_Rot2p_complex ER Glycan trimming II (PAS_chr4_0021_ERNG_FLII_NG_sec_Rot2p_complex)
   H2O + PAS_chr4_0021_G2M9 → D-Glucose + PAS_chr4_0021_G1M9  (endoplasmic reticulum)

14200. PAS_chr4_0021_ERNG_FLIII_NG_Rot2p_complex ER Glycan trimming III (PAS_chr4_0021_ERNG_FLIII_NG_sec_Rot2p_complex)
   H2O + PAS_chr4_0021_G1M9 → D-Glucose + PAS_chr4_0021_M9  (endoplasmic reticulum)

14201. PAS_chr4_0021_ERNG_FLIV_NG_Mns1p_complex ER demanosylation I (PAS_chr4_0021_ERNG_FLIV_NG_sec_Mns1p_complex)
   H2O + PAS_chr4_0021_M9 → D-Mannose + PAS_chr4_0021_M8  (endoplasmic reticulum)

14202. PAS_chr4_0021_M8_COPII_TransM_ERGL1B_sec_Sec12p_Sar1p_Sec23p_Sec24p_Bet1p_Bos1p_complex Pre budding complex forming for soluble proteins (PAS_chr4_0021_COPII_TransM_ERGL1B_sec_Sec12p_Sar1p_Sec23p_Sec24p_Bet1p_Bos1p_complex)
   H2O + GTP + PAS_chr4_0021_M8 → Phosphate + H+ + GDP + PAS_chr4_0021_M8_COP_coated  (endoplasmic reticulum)

14203. PAS_chr4_0021_M8_COPII_TransM_ERGL1B_sec_Sec12p_Sar1p_Shl23p_Lst1p_Bet1p_Bos1p_complex Pre budding complex forming for soluble proteins (PAS_chr4_0021_COPII_TransM_ERGL1B_sec_Sec12p_Sar1p_Shl23p_Lst1p_Bet1p_Bos1p_complex)
   H2O + GTP + PAS_chr4_0021_M8 → Phosphate + H+ + GDP + PAS_chr4_0021_M8_COP_coated  (endoplasmic reticulum)

14204. PAS chr4 0021 M9 ERAD misfold sec Kar2p complex (PAS_chr4_0021_misfold_ERAD_sec_Kar2p_complex)
   14 ATP + 14 H2O + PAS_chr4_0021_M9 → 14 ADP + 14 Phosphate + 14 H+ + PAS_chr4_0021_M9_misf  (endoplasmic reticulum)

14205. PAS chr4 0021 M9 ERAD2B (PAS_chr4_0021_ERAD2B)
   PAS_chr4_0021_M9_misf → PAS_chr4_0021_M9_misf_G1  (endoplasmic reticulum)

14206. PAS_chr4_0021_M9_ER demanosylation_s_ERAD3A_sec_Mns1p_complex (PAS_chr4_0021_ERAD3A_sec_Mns1p_complex)
   H2O + PAS_chr4_0021_M9_misf_G1 → D-Mannose + PAS_chr4_0021_M9_misf_G2  (endoplasmic reticulum)

14207. PAS_chr4_0021_M9_ERNG_FL_NG_Htm1p_Pdi1P complex ER demanosylation (PAS_chr4_0021_ERAD4A_sec_Mnl1p_Pdi1p_complex)
   H2O + PAS_chr4_0021_M9_misf_G2 → D-Mannose + PAS_chr4_0021_M9_misf_G3  (endoplasmic reticulum)

14208. PAS chr4 0021 M9 GPImisfoldII (PAS_chr4_0021_ERAD5B)
   PAS_chr4_0021_M9_misf_G3 → PAS_chr4_0021_M9_misf_G4  (endoplasmic reticulum)

14209. PAS_chr4_0021_M9_Survaliancecplx formation of misfoled protein_Yos9p_Hrd3p_Hrd1p_Usa1p_Der1p (PAS_chr4_0021_ERADL_sec_Ubc6p_Ubc7p_Yos9p_Hrd1p_Hrd3p_Der1p_Usa1p_complex)
   PAS_chr4_0021_M9_misf_G4 → PAS_chr4_0021_M9_misf_G5  (endoplasmic reticulum)

14210. PAS chr4 0021 M9 cycle accumulation (PAS_chr4_0021_cycle_accumulation)
   PAS_chr4_0021_M9_misf → PAS_chr4_0021_M9_misf2  (endoplasmic reticulum)

14211. PAS chr4 0021 M9 cycle accumulation sec acc kar2p complex (PAS_chr4_0021_cycle_accumulation_sec_acc_Kar2p_complex)
   140 ATP + 140 H2O + PAS_chr4_0021_M9_misf2 → 140 ADP + 140 Phosphate + 140 H+ + PAS_chr4_0021_M9_misfolding_acc  (endoplasmic reticulum)

14212. PAS_chr4_0023 folding into c (PAS_chr4_0023_folding_c)
   PAS_chr4_0023_peptide → PAS_chr4_0023_folding  (cytoplasm)

14213. PAS_chr4_0023 Misfolding (PAS_chr4_0023_misfold_c)
   PAS_chr4_0023_folding → PAS_chr4_0023_misfolding  (cytoplasm)

14214. PAS_chr4_0023 Misfolding (PAS_chr4_0023_degradation_misfolding_c)
   PAS_chr4_0023_misfolding → PAS_chr4_0023_subunit  (cytoplasm)

14215. r_PAS_chr4_0023_subunit_degradation
   386 H2O + 386 ATP + PAS_chr4_0023_subunit → 386 H+ + 386 Phosphate + 11 L-Glutamine + 22 L-Glutamate + 386 ADP + 3 L-Methionine + 23 L-Serine + 16 L-Alanine + 18 L-Aspartate + 18 Glycine + 16 L-Asparagine + 12 L-Arginine + 2 L-Tryptophan + 14 L-Phenylalanine + 18 L-Lysine + 10 L-Tyrosine + 15 L-Threonine + 4 L-Cysteine + 26 L-Leucine + 10 L-Histidine + 30 L-Valine + 9 L-Proline + 21 L-Isoleucine  (cytoplasm)

14216. PAS_chr4_0043 folding into c (PAS_chr4_0043_folding_c)
   PAS_chr4_0043_peptide → PAS_chr4_0043_folding  (cytoplasm)

14217. PAS_chr4_0043 Misfolding (PAS_chr4_0043_misfold_c)
   PAS_chr4_0043_folding → PAS_chr4_0043_misfolding  (cytoplasm)

14218. PAS_chr4_0043 Misfolding (PAS_chr4_0043_degradation_misfolding_c)
   PAS_chr4_0043_misfolding → PAS_chr4_0043_subunit  (cytoplasm)

14219. r_PAS_chr4_0043_subunit_degradation
   651 H2O + 651 ATP + PAS_chr4_0043_subunit → 651 H+ + 651 Phosphate + 11 L-Glutamine + 33 L-Glutamate + 651 ADP + 7 L-Methionine + 20 L-Serine + 48 L-Alanine + 25 L-Aspartate + 48 Glycine + 33 L-Asparagine + 16 L-Arginine + 6 L-Tryptophan + 21 L-Phenylalanine + 33 L-Lysine + 16 L-Tyrosine + 31 L-Threonine + 4 L-Cysteine + 39 L-Leucine + 8 L-Histidine + 40 L-Valine + 23 L-Proline + 40 L-Isoleucine  (cytoplasm)

14220. PAS_chr4_0050 folding into c (PAS_chr4_0050_folding_c)
   PAS_chr4_0050_peptide → PAS_chr4_0050_folding  (cytoplasm)

14221. PAS_chr4_0050 Misfolding (PAS_chr4_0050_misfold_c)
   PAS_chr4_0050_folding → PAS_chr4_0050_misfolding  (cytoplasm)

14222. PAS_chr4_0050 Misfolding (PAS_chr4_0050_degradation_misfolding_c)
   PAS_chr4_0050_misfolding → PAS_chr4_0050_subunit  (cytoplasm)

14223. r_PAS_chr4_0050_subunit_degradation
   366 H2O + 366 ATP + PAS_chr4_0050_subunit → 366 H+ + 366 Phosphate + 14 L-Glutamine + 25 L-Glutamate + 366 ADP + 5 L-Methionine + 17 L-Serine + 23 L-Alanine + 18 L-Aspartate + 8 Glycine + 15 L-Asparagine + 16 L-Arginine + 2 L-Tryptophan + 12 L-Phenylalanine + 20 L-Lysine + 12 L-Tyrosine + 12 L-Threonine + 2 L-Cysteine + 26 L-Leucine + 3 L-Histidine + 19 L-Valine + 16 L-Proline + 18 L-Isoleucine  (cytoplasm)

14224. PAS_chr4_0052_Post_translation_PSTA_sec_RAC_complex
   PAS_chr4_0052_peptide → PAS_chr4_0052_translocate_1  (cytoplasm)

14225. PAS_chr4_0052_Post_translation_PSTA_sec_Ssa1_Ydj1_Snl1_complex
   H2O + ATP + PAS_chr4_0052_translocate_1 → H+ + Phosphate + ADP + PAS_chr4_0052_translocate_2  (cytoplasm)

14226. PAS_chr4_0052_Post_translation_PSTA_sec_SEC61SEC63C_complex
   PAS_chr4_0052_translocate_2 → PAS_chr4_0052_translocate_3  (cytoplasm)

14227. PAS_chr4_0052_ERNG_NG_OSTC_complex ER N-glycosylation (PAS_chr4_0052_ERNG_NG_sec_OSTC_complex)
   3 (Glc)3(GlcNAc)2(Man)9(PP-Dol)1 + PAS_chr4_0052 → 3 Dolichyl phosphate + PAS_chr4_0052_G3M9  (endoplasmic reticulum)

14228. PAS_chr4_0052_ERNG_FLI_NG_Cwh41p_complex ER Glycan trimming I (PAS_chr4_0052_ERNG_FLI_NG_sec_Cwh41p_complex)
   3 H2O + PAS_chr4_0052_G3M9 → 3 D-Glucose + PAS_chr4_0052_G2M9  (endoplasmic reticulum)

14229. PAS_chr4_0052_ERNG_FLII_NG_Rot2p_complex ER Glycan trimming II (PAS_chr4_0052_ERNG_FLII_NG_sec_Rot2p_complex)
   3 H2O + PAS_chr4_0052_G2M9 → 3 D-Glucose + PAS_chr4_0052_G1M9  (endoplasmic reticulum)

14230. PAS_chr4_0052_ERNG_FLIII_NG_Rot2p_complex ER Glycan trimming III (PAS_chr4_0052_ERNG_FLIII_NG_sec_Rot2p_complex)
   3 H2O + PAS_chr4_0052_G1M9 → 3 D-Glucose + PAS_chr4_0052_M9  (endoplasmic reticulum)

14231. PAS_chr4_0052_ERNG_FLIV_NG_Mns1p_complex ER demanosylation I (PAS_chr4_0052_ERNG_FLIV_NG_sec_Mns1p_complex)
   3 H2O + PAS_chr4_0052_M9 → 3 D-Mannose + PAS_chr4_0052_M8  (endoplasmic reticulum)

14232. PAS_chr4_0052_M8_COPII_TransM_ERGL1B_sec_Sec12p_Sar1p_Sec23p_Sec24p_Bet1p_Bos1p_complex Pre budding complex forming for soluble proteins (PAS_chr4_0052_COPII_TransM_ERGL1B_sec_Sec12p_Sar1p_Sec23p_Sec24p_Bet1p_Bos1p_complex)
   H2O + GTP + PAS_chr4_0052_M8 → Phosphate + H+ + GDP + PAS_chr4_0052_M8_COP_coated  (endoplasmic reticulum)

14233. PAS_chr4_0052_M8_COPII_TransM_ERGL1B_sec_Sec12p_Sar1p_Shl23p_Lst1p_Bet1p_Bos1p_complex Pre budding complex forming for soluble proteins (PAS_chr4_0052_COPII_TransM_ERGL1B_sec_Sec12p_Sar1p_Shl23p_Lst1p_Bet1p_Bos1p_complex)
   H2O + GTP + PAS_chr4_0052_M8 → Phosphate + H+ + GDP + PAS_chr4_0052_M8_COP_coated  (endoplasmic reticulum)

14234. PAS chr4 0052 M9 ERAD misfold sec Kar2p complex (PAS_chr4_0052_misfold_ERAD_sec_Kar2p_complex)
   11 ATP + 11 H2O + PAS_chr4_0052_M9 → 11 ADP + 11 Phosphate + 11 H+ + PAS_chr4_0052_M9_misf  (endoplasmic reticulum)

14235. PAS chr4 0052 M9 ERAD2B (PAS_chr4_0052_ERAD2B)
   PAS_chr4_0052_M9_misf → PAS_chr4_0052_M9_misf_G1  (endoplasmic reticulum)

14236. PAS_chr4_0052_M9_ER demanosylation_s_ERAD3A_sec_Mns1p_complex (PAS_chr4_0052_ERAD3A_sec_Mns1p_complex)
   3 H2O + PAS_chr4_0052_M9_misf_G1 → 3 D-Mannose + PAS_chr4_0052_M9_misf_G2  (endoplasmic reticulum)

14237. PAS_chr4_0052_M9_ERNG_FL_NG_Htm1p_Pdi1P complex ER demanosylation (PAS_chr4_0052_ERAD4A_sec_Mnl1p_Pdi1p_complex)
   3 H2O + PAS_chr4_0052_M9_misf_G2 → 3 D-Mannose + PAS_chr4_0052_M9_misf_G3  (endoplasmic reticulum)

14238. PAS chr4 0052 M9 GPImisfoldII (PAS_chr4_0052_ERAD5B)
   PAS_chr4_0052_M9_misf_G3 → PAS_chr4_0052_M9_misf_G4  (endoplasmic reticulum)

14239. PAS chr4 0052 M9 sec Ubc6p Ubc7p Hrd1p Hrd3p Der1p complex (PAS_chr4_0052_ERADM_sec_Ubc6p_Ubc7p_Hrd1p_Hrd3p_Der1p_complex)
   PAS_chr4_0052_M9_misf_G4 → PAS_chr4_0052_M9_misf_G5  (endoplasmic reticulum)

14240. PAS chr4 0052 M9 ERADM2 sec Ubc6p Ubc7p Doa10p complex (PAS_chr4_0052_ERADM2_sec_Ubc6p_Ubc7p_Doa10p_complex)
   PAS_chr4_0052_M9_misf_G4 → PAS_chr4_0052_M9_misf_G5  (endoplasmic reticulum)

14241. PAS chr4 0052 M9 cycle accumulation (PAS_chr4_0052_cycle_accumulation)
   PAS_chr4_0052_M9_misf → PAS_chr4_0052_M9_misf2  (endoplasmic reticulum)

14242. PAS chr4 0052 M9 cycle accumulation sec acc kar2p complex (PAS_chr4_0052_cycle_accumulation_sec_acc_Kar2p_complex)
   110 ATP + 110 H2O + PAS_chr4_0052_M9_misf2 → 110 ADP + 110 Phosphate + 110 H+ + PAS_chr4_0052_M9_misfolding_acc  (endoplasmic reticulum)

14243. PAS_chr4_0055_Post_translation_PSTA_sec_RAC_complex
   PAS_chr4_0055_peptide → PAS_chr4_0055_translocate_1  (cytoplasm)

14244. PAS_chr4_0055_Post_translation_PSTA_sec_Ssa1_Ydj1_Snl1_complex
   H2O + ATP + PAS_chr4_0055_translocate_1 → H+ + Phosphate + ADP + PAS_chr4_0055_translocate_2  (cytoplasm)

14245. PAS_chr4_0055_Post_translation_PSTA_sec_SEC61SEC63C_complex
   PAS_chr4_0055_translocate_2 → PAS_chr4_0055_translocate_3  (cytoplasm)

14246. PAS_chr4_0060 folding into c (PAS_chr4_0060_folding_c)
   PAS_chr4_0060_peptide → PAS_chr4_0060_folding  (cytoplasm)

14247. PAS_chr4_0060 Misfolding (PAS_chr4_0060_misfold_c)
   PAS_chr4_0060_folding → PAS_chr4_0060_misfolding  (cytoplasm)

14248. PAS_chr4_0060 Misfolding (PAS_chr4_0060_degradation_misfolding_c)
   PAS_chr4_0060_misfolding → PAS_chr4_0060_subunit  (cytoplasm)

14249. r_PAS_chr4_0060_subunit_degradation
   202 H2O + 202 ATP + PAS_chr4_0060_subunit → 202 H+ + 202 Phosphate + 6 L-Glutamine + 13 L-Glutamate + 202 ADP + 7 L-Methionine + 4 L-Serine + 5 L-Alanine + 7 L-Aspartate + 14 Glycine + 9 L-Asparagine + 6 L-Arginine + L-Tryptophan + 6 L-Phenylalanine + 13 L-Lysine + 6 L-Tyrosine + 6 L-Threonine + 3 L-Cysteine + 12 L-Leucine + 4 L-Histidine + 12 L-Valine + 7 L-Proline + 16 L-Isoleucine  (cytoplasm)

14250. PAS_chr4_0063_Post_translation_PSTA_sec_RAC_complex
   PAS_chr4_0063_peptide → PAS_chr4_0063_translocate_1  (cytoplasm)

14251. PAS_chr4_0063_Post_translation_PSTA_sec_Ssa1_Ydj1_Snl1_complex
   H2O + ATP + PAS_chr4_0063_translocate_1 → H+ + Phosphate + ADP + PAS_chr4_0063_translocate_2  (cytoplasm)

14252. PAS_chr4_0063_Post_translation_PSTA_sec_SEC61SEC63C_complex
   PAS_chr4_0063_translocate_2 → PAS_chr4_0063_translocate_3  (cytoplasm)

14253. PAS_chr4_0063_ERNG_NG_OSTC_complex ER N-glycosylation (PAS_chr4_0063_ERNG_NG_sec_OSTC_complex)
   (Glc)3(GlcNAc)2(Man)9(PP-Dol)1 + PAS_chr4_0063 → Dolichyl phosphate + PAS_chr4_0063_G3M9  (endoplasmic reticulum)

14254. PAS_chr4_0063_ERNG_FLI_NG_Cwh41p_complex ER Glycan trimming I (PAS_chr4_0063_ERNG_FLI_NG_sec_Cwh41p_complex)
   H2O + PAS_chr4_0063_G3M9 → D-Glucose + PAS_chr4_0063_G2M9  (endoplasmic reticulum)

14255. PAS_chr4_0063_ERNG_FLII_NG_Rot2p_complex ER Glycan trimming II (PAS_chr4_0063_ERNG_FLII_NG_sec_Rot2p_complex)
   H2O + PAS_chr4_0063_G2M9 → D-Glucose + PAS_chr4_0063_G1M9  (endoplasmic reticulum)

14256. PAS_chr4_0063_ERNG_FLIII_NG_Rot2p_complex ER Glycan trimming III (PAS_chr4_0063_ERNG_FLIII_NG_sec_Rot2p_complex)
   H2O + PAS_chr4_0063_G1M9 → D-Glucose + PAS_chr4_0063_M9  (endoplasmic reticulum)

14257. PAS_chr4_0063_ERNG_FLIV_NG_Mns1p_complex ER demanosylation I (PAS_chr4_0063_ERNG_FLIV_NG_sec_Mns1p_complex)
   H2O + PAS_chr4_0063_M9 → D-Mannose + PAS_chr4_0063_M8  (endoplasmic reticulum)

14258. PAS_chr4_0063_M8_COPII_TransM_ERGL1B_sec_Sec12p_Sar1p_Sec23p_Sec24p_Bet1p_Bos1p_complex Pre budding complex forming for soluble proteins (PAS_chr4_0063_COPII_TransM_ERGL1B_sec_Sec12p_Sar1p_Sec23p_Sec24p_Bet1p_Bos1p_complex)
   H2O + GTP + PAS_chr4_0063_M8 → Phosphate + H+ + GDP + PAS_chr4_0063_M8_COP_coated  (endoplasmic reticulum)

14259. PAS_chr4_0063_M8_COPII_TransM_ERGL1B_sec_Sec12p_Sar1p_Shl23p_Lst1p_Bet1p_Bos1p_complex Pre budding complex forming for soluble proteins (PAS_chr4_0063_COPII_TransM_ERGL1B_sec_Sec12p_Sar1p_Shl23p_Lst1p_Bet1p_Bos1p_complex)
   H2O + GTP + PAS_chr4_0063_M8 → Phosphate + H+ + GDP + PAS_chr4_0063_M8_COP_coated  (endoplasmic reticulum)

14260. PAS chr4 0063 M9 ERAD misfold sec Kar2p complex (PAS_chr4_0063_misfold_ERAD_sec_Kar2p_complex)
   12 ATP + 12 H2O + PAS_chr4_0063_M9 → 12 ADP + 12 Phosphate + 12 H+ + PAS_chr4_0063_M9_misf  (endoplasmic reticulum)

14261. PAS chr4 0063 M9 ERAD2B (PAS_chr4_0063_ERAD2B)
   PAS_chr4_0063_M9_misf → PAS_chr4_0063_M9_misf_G1  (endoplasmic reticulum)

14262. PAS_chr4_0063_M9_ER demanosylation_s_ERAD3A_sec_Mns1p_complex (PAS_chr4_0063_ERAD3A_sec_Mns1p_complex)
   H2O + PAS_chr4_0063_M9_misf_G1 → D-Mannose + PAS_chr4_0063_M9_misf_G2  (endoplasmic reticulum)

14263. PAS_chr4_0063_M9_ERNG_FL_NG_Htm1p_Pdi1P complex ER demanosylation (PAS_chr4_0063_ERAD4A_sec_Mnl1p_Pdi1p_complex)
   H2O + PAS_chr4_0063_M9_misf_G2 → D-Mannose + PAS_chr4_0063_M9_misf_G3  (endoplasmic reticulum)

14264. PAS chr4 0063 M9 GPImisfoldII (PAS_chr4_0063_ERAD5B)
   PAS_chr4_0063_M9_misf_G3 → PAS_chr4_0063_M9_misf_G4  (endoplasmic reticulum)

14265. PAS chr4 0063 M9 sec Ubc6p Ubc7p Hrd1p Hrd3p Der1p complex (PAS_chr4_0063_ERADM_sec_Ubc6p_Ubc7p_Hrd1p_Hrd3p_Der1p_complex)
   PAS_chr4_0063_M9_misf_G4 → PAS_chr4_0063_M9_misf_G5  (endoplasmic reticulum)

14266. PAS chr4 0063 M9 ERADM2 sec Ubc6p Ubc7p Doa10p complex (PAS_chr4_0063_ERADM2_sec_Ubc6p_Ubc7p_Doa10p_complex)
   PAS_chr4_0063_M9_misf_G4 → PAS_chr4_0063_M9_misf_G5  (endoplasmic reticulum)

14267. PAS chr4 0063 M9 cycle accumulation (PAS_chr4_0063_cycle_accumulation)
   PAS_chr4_0063_M9_misf → PAS_chr4_0063_M9_misf2  (endoplasmic reticulum)

14268. PAS chr4 0063 M9 cycle accumulation sec acc kar2p complex (PAS_chr4_0063_cycle_accumulation_sec_acc_Kar2p_complex)
   120 ATP + 120 H2O + PAS_chr4_0063_M9_misf2 → 120 ADP + 120 Phosphate + 120 H+ + PAS_chr4_0063_M9_misfolding_acc  (endoplasmic reticulum)

14269. PAS_chr4_0065 folding into c (PAS_chr4_0065_folding_c)
   PAS_chr4_0065_peptide → PAS_chr4_0065_folding  (cytoplasm)

14270. PAS_chr4_0065 Misfolding (PAS_chr4_0065_misfold_c)
   PAS_chr4_0065_folding → PAS_chr4_0065_misfolding  (cytoplasm)

14271. PAS_chr4_0065 Misfolding (PAS_chr4_0065_degradation_misfolding_c)
   PAS_chr4_0065_misfolding → PAS_chr4_0065_subunit  (cytoplasm)

14272. r_PAS_chr4_0065_subunit_degradation
   442 H2O + 442 ATP + PAS_chr4_0065_subunit → 442 H+ + 442 Phosphate + 12 L-Glutamine + 22 L-Glutamate + 442 ADP + 11 L-Methionine + 17 L-Serine + 26 L-Alanine + 20 L-Aspartate + 25 Glycine + 16 L-Asparagine + 14 L-Arginine + 3 L-Tryptophan + 14 L-Phenylalanine + 26 L-Lysine + 18 L-Tyrosine + 15 L-Threonine + 8 L-Cysteine + 32 L-Leucine + 5 L-Histidine + 19 L-Valine + 16 L-Proline + 22 L-Isoleucine  (cytoplasm)

14273. PAS_chr4_0081 folding into c (PAS_chr4_0081_folding_c)
   PAS_chr4_0081_peptide → PAS_chr4_0081_folding  (cytoplasm)

14274. PAS_chr4_0081 Misfolding (PAS_chr4_0081_misfold_c)
   PAS_chr4_0081_folding → PAS_chr4_0081_misfolding  (cytoplasm)

14275. PAS_chr4_0081 Misfolding (PAS_chr4_0081_degradation_misfolding_c)
   PAS_chr4_0081_misfolding → PAS_chr4_0081_subunit  (cytoplasm)

14276. r_PAS_chr4_0081_subunit_degradation
   305 H2O + 305 ATP + PAS_chr4_0081_subunit → 305 H+ + 305 Phosphate + 7 L-Glutamine + 16 L-Glutamate + 305 ADP + 6 L-Methionine + 14 L-Serine + 12 L-Alanine + 14 L-Aspartate + 19 Glycine + 15 L-Asparagine + 4 L-Arginine + 9 L-Phenylalanine + 17 L-Lysine + 3 L-Tyrosine + 19 L-Threonine + 2 L-Cysteine + 20 L-Leucine + 5 L-Histidine + 28 L-Valine + 5 L-Proline + 21 L-Isoleucine  (cytoplasm)

14277. PAS_chr4_0111_Post_translation_PSTA_sec_RAC_complex
   PAS_chr4_0111_peptide → PAS_chr4_0111_translocate_1  (cytoplasm)

14278. PAS_chr4_0111_Post_translation_PSTA_sec_Ssa1_Ydj1_Snl1_complex
   H2O + ATP + PAS_chr4_0111_translocate_1 → H+ + Phosphate + ADP + PAS_chr4_0111_translocate_2  (cytoplasm)

14279. PAS_chr4_0111_Post_translation_PSTA_sec_SEC61SEC63C_complex
   PAS_chr4_0111_translocate_2 → PAS_chr4_0111_translocate_3  (cytoplasm)

14280. PAS_chr4_0111_ERNG_NG_OSTC_complex ER N-glycosylation (PAS_chr4_0111_ERNG_NG_sec_OSTC_complex)
   2 (Glc)3(GlcNAc)2(Man)9(PP-Dol)1 + PAS_chr4_0111 → 2 Dolichyl phosphate + PAS_chr4_0111_G3M9  (endoplasmic reticulum)

14281. PAS_chr4_0111_ERNG_FLI_NG_Cwh41p_complex ER Glycan trimming I (PAS_chr4_0111_ERNG_FLI_NG_sec_Cwh41p_complex)
   2 H2O + PAS_chr4_0111_G3M9 → 2 D-Glucose + PAS_chr4_0111_G2M9  (endoplasmic reticulum)

14282. PAS_chr4_0111_ERNG_FLII_NG_Rot2p_complex ER Glycan trimming II (PAS_chr4_0111_ERNG_FLII_NG_sec_Rot2p_complex)
   2 H2O + PAS_chr4_0111_G2M9 → 2 D-Glucose + PAS_chr4_0111_G1M9  (endoplasmic reticulum)

14283. PAS_chr4_0111_ERNG_FLIII_NG_Rot2p_complex ER Glycan trimming III (PAS_chr4_0111_ERNG_FLIII_NG_sec_Rot2p_complex)
   2 H2O + PAS_chr4_0111_G1M9 → 2 D-Glucose + PAS_chr4_0111_M9  (endoplasmic reticulum)

14284. PAS_chr4_0111_ERNG_FLIV_NG_Mns1p_complex ER demanosylation I (PAS_chr4_0111_ERNG_FLIV_NG_sec_Mns1p_complex)
   2 H2O + PAS_chr4_0111_M9 → 2 D-Mannose + PAS_chr4_0111_M8  (endoplasmic reticulum)

14285. PAS_chr4_0111_M8_COPII_TransM_ERGL1B_sec_Sec12p_Sar1p_Sec23p_Sec24p_Bet1p_Bos1p_complex Pre budding complex forming for soluble proteins (PAS_chr4_0111_COPII_TransM_ERGL1B_sec_Sec12p_Sar1p_Sec23p_Sec24p_Bet1p_Bos1p_complex)
   H2O + GTP + PAS_chr4_0111_M8 → Phosphate + H+ + GDP + PAS_chr4_0111_M8_COP_coated  (endoplasmic reticulum)

14286. PAS_chr4_0111_M8_COPII_TransM_ERGL1B_sec_Sec12p_Sar1p_Shl23p_Lst1p_Bet1p_Bos1p_complex Pre budding complex forming for soluble proteins (PAS_chr4_0111_COPII_TransM_ERGL1B_sec_Sec12p_Sar1p_Shl23p_Lst1p_Bet1p_Bos1p_complex)
   H2O + GTP + PAS_chr4_0111_M8 → Phosphate + H+ + GDP + PAS_chr4_0111_M8_COP_coated  (endoplasmic reticulum)

14287. PAS chr4 0111 M9 ERAD misfold sec Kar2p complex (PAS_chr4_0111_misfold_ERAD_sec_Kar2p_complex)
   14 ATP + 14 H2O + PAS_chr4_0111_M9 → 14 ADP + 14 Phosphate + 14 H+ + PAS_chr4_0111_M9_misf  (endoplasmic reticulum)

14288. PAS chr4 0111 M9 ERAD2B (PAS_chr4_0111_ERAD2B)
   PAS_chr4_0111_M9_misf → PAS_chr4_0111_M9_misf_G1  (endoplasmic reticulum)

14289. PAS_chr4_0111_M9_ER demanosylation_s_ERAD3A_sec_Mns1p_complex (PAS_chr4_0111_ERAD3A_sec_Mns1p_complex)
   2 H2O + PAS_chr4_0111_M9_misf_G1 → 2 D-Mannose + PAS_chr4_0111_M9_misf_G2  (endoplasmic reticulum)

14290. PAS_chr4_0111_M9_ERNG_FL_NG_Htm1p_Pdi1P complex ER demanosylation (PAS_chr4_0111_ERAD4A_sec_Mnl1p_Pdi1p_complex)
   2 H2O + PAS_chr4_0111_M9_misf_G2 → 2 D-Mannose + PAS_chr4_0111_M9_misf_G3  (endoplasmic reticulum)

14291. PAS chr4 0111 M9 GPImisfoldII (PAS_chr4_0111_ERAD5B)
   PAS_chr4_0111_M9_misf_G3 → PAS_chr4_0111_M9_misf_G4  (endoplasmic reticulum)

14292. PAS chr4 0111 M9 sec Ubc6p Ubc7p Hrd1p Hrd3p Der1p complex (PAS_chr4_0111_ERADM_sec_Ubc6p_Ubc7p_Hrd1p_Hrd3p_Der1p_complex)
   PAS_chr4_0111_M9_misf_G4 → PAS_chr4_0111_M9_misf_G5  (endoplasmic reticulum)

14293. PAS chr4 0111 M9 ERADM2 sec Ubc6p Ubc7p Doa10p complex (PAS_chr4_0111_ERADM2_sec_Ubc6p_Ubc7p_Doa10p_complex)
   PAS_chr4_0111_M9_misf_G4 → PAS_chr4_0111_M9_misf_G5  (endoplasmic reticulum)

14294. PAS chr4 0111 M9 cycle accumulation (PAS_chr4_0111_cycle_accumulation)
   PAS_chr4_0111_M9_misf → PAS_chr4_0111_M9_misf2  (endoplasmic reticulum)

14295. PAS chr4 0111 M9 cycle accumulation sec acc kar2p complex (PAS_chr4_0111_cycle_accumulation_sec_acc_Kar2p_complex)
   140 ATP + 140 H2O + PAS_chr4_0111_M9_misf2 → 140 ADP + 140 Phosphate + 140 H+ + PAS_chr4_0111_M9_misfolding_acc  (endoplasmic reticulum)

14296. PAS_chr4_0112 folding into c (PAS_chr4_0112_folding_c)
   PAS_chr4_0112_peptide → PAS_chr4_0112_folding  (cytoplasm)

14297. PAS_chr4_0112 Misfolding (PAS_chr4_0112_misfold_c)
   PAS_chr4_0112_folding → PAS_chr4_0112_misfolding  (cytoplasm)

14298. PAS_chr4_0112 Misfolding (PAS_chr4_0112_degradation_misfolding_c)
   PAS_chr4_0112_misfolding → PAS_chr4_0112_subunit  (cytoplasm)

14299. r_PAS_chr4_0112_subunit_degradation
   483 H2O + 483 ATP + PAS_chr4_0112_subunit → 483 H+ + 483 Phosphate + 13 L-Glutamine + 23 L-Glutamate + 483 ADP + 13 L-Methionine + 30 L-Serine + 28 L-Alanine + 23 L-Aspartate + 23 Glycine + 19 L-Asparagine + 19 L-Arginine + 2 L-Tryptophan + 15 L-Phenylalanine + 21 L-Lysine + 10 L-Tyrosine + 21 L-Threonine + 7 L-Cysteine + 32 L-Leucine + 13 L-Histidine + 26 L-Valine + 16 L-Proline + 19 L-Isoleucine  (cytoplasm)

14300. PAS_chr4_0137 folding into c (PAS_chr4_0137_folding_c)
   PAS_chr4_0137_peptide → PAS_chr4_0137_folding  (cytoplasm)

14301. PAS_chr4_0137 Misfolding (PAS_chr4_0137_misfold_c)
   PAS_chr4_0137_folding → PAS_chr4_0137_misfolding  (cytoplasm)

14302. PAS_chr4_0137 Misfolding (PAS_chr4_0137_degradation_misfolding_c)
   PAS_chr4_0137_misfolding → PAS_chr4_0137_subunit  (cytoplasm)

14303. r_PAS_chr4_0137_subunit_degradation
   955 H2O + 955 ATP + PAS_chr4_0137_subunit → 955 H+ + 955 Phosphate + 21 L-Glutamine + 51 L-Glutamate + 955 ADP + 9 L-Methionine + 56 L-Serine + 39 L-Alanine + 53 L-Aspartate + 31 Glycine + 38 L-Asparagine + 23 L-Arginine + 7 L-Tryptophan + 33 L-Phenylalanine + 56 L-Lysine + 35 L-Tyrosine + 39 L-Threonine + 7 L-Cysteine + 81 L-Leucine + 21 L-Histidine + 55 L-Valine + 36 L-Proline + 45 L-Isoleucine  (cytoplasm)

14304. PAS_chr4_0147 folding into c (PAS_chr4_0147_folding_c)
   PAS_chr4_0147_peptide → PAS_chr4_0147_folding  (cytoplasm)

14305. PAS_chr4_0147 Misfolding (PAS_chr4_0147_misfold_c)
   PAS_chr4_0147_folding → PAS_chr4_0147_misfolding  (cytoplasm)

14306. PAS_chr4_0147 Misfolding (PAS_chr4_0147_degradation_misfolding_c)
   PAS_chr4_0147_misfolding → PAS_chr4_0147_subunit  (cytoplasm)

14307. r_PAS_chr4_0147_subunit_degradation
   600 H2O + 600 ATP + PAS_chr4_0147_subunit → 600 H+ + 600 Phosphate + 19 L-Glutamine + 24 L-Glutamate + 600 ADP + 6 L-Methionine + 38 L-Serine + 28 L-Alanine + 31 L-Aspartate + 29 Glycine + 20 L-Asparagine + 17 L-Arginine + 5 L-Tryptophan + 28 L-Phenylalanine + 30 L-Lysine + 18 L-Tyrosine + 25 L-Threonine + 5 L-Cysteine + 42 L-Leucine + 8 L-Histidine + 29 L-Valine + 28 L-Proline + 33 L-Isoleucine  (cytoplasm)

14308. PAS_chr4_0149 signal peptide recognition (PAS_chr4_0149_co_translation_TC_sec_SRPC_complex)
   PAS_chr4_0149_peptide → PAS_chr4_0149_translocate_1  (cytoplasm)

14309. PAS_chr4_0149 signal peptide recognition (PAS_chr4_0149_co_translation_TC_sec_SRC_complex)
   PAS_chr4_0149_translocate_1 → PAS_chr4_0149_translocate_2  (cytoplasm)

14310. Biding of PAS_chr4_0149-SRPC-SRC to the translocator SEC61C SRCPC and SRC dissociation (PAS_chr4_0149_co_translation_TC_sec_SEC61C_complex)
   2 H2O + 2 GTP + PAS_chr4_0149_translocate_2 → H+ + 2 Phosphate + 2 GDP + PAS_chr4_0149_translocate_3  (cytoplasm)

14311. Biding of PAS_chr4_0149-SRPC-SRC to the translocator SEC61C alternative SRCPC and SRC dissociation (PAS_chr4_0149_co_translation_TC_sec_SSH1C_complex)
   2 H2O + 2 GTP + PAS_chr4_0149_translocate_2 → H+ + 2 Phosphate + 2 GDP + PAS_chr4_0149_translocate_3  (cytoplasm)

14312. PAS_chr4_0149_ERNG_NG_OSTC_complex ER N-glycosylation (PAS_chr4_0149_ERNG_NG_sec_OSTC_complex)
   2 (Glc)3(GlcNAc)2(Man)9(PP-Dol)1 + PAS_chr4_0149 → 2 Dolichyl phosphate + PAS_chr4_0149_G3M9  (endoplasmic reticulum)

14313. PAS_chr4_0149_ERNG_FLI_NG_Cwh41p_complex ER Glycan trimming I (PAS_chr4_0149_ERNG_FLI_NG_sec_Cwh41p_complex)
   2 H2O + PAS_chr4_0149_G3M9 → 2 D-Glucose + PAS_chr4_0149_G2M9  (endoplasmic reticulum)

14314. PAS_chr4_0149_ERNG_FLII_NG_Rot2p_complex ER Glycan trimming II (PAS_chr4_0149_ERNG_FLII_NG_sec_Rot2p_complex)
   2 H2O + PAS_chr4_0149_G2M9 → 2 D-Glucose + PAS_chr4_0149_G1M9  (endoplasmic reticulum)

14315. PAS_chr4_0149_ERNG_FLIII_NG_Rot2p_complex ER Glycan trimming III (PAS_chr4_0149_ERNG_FLIII_NG_sec_Rot2p_complex)
   2 H2O + PAS_chr4_0149_G1M9 → 2 D-Glucose + PAS_chr4_0149_M9  (endoplasmic reticulum)

14316. PAS_chr4_0149_ERNG_FLIV_NG_Mns1p_complex ER demanosylation I (PAS_chr4_0149_ERNG_FLIV_NG_sec_Mns1p_complex)
   2 H2O + PAS_chr4_0149_M9 → 2 D-Mannose + PAS_chr4_0149_M8  (endoplasmic reticulum)

14317. PAS_chr4_0149_M8_COPII_TransM_ERGL1B_sec_Sec12p_Sar1p_Sec23p_Sec24p_Bet1p_Bos1p_complex Pre budding complex forming for soluble proteins (PAS_chr4_0149_COPII_TransM_ERGL1B_sec_Sec12p_Sar1p_Sec23p_Sec24p_Bet1p_Bos1p_complex)
   H2O + GTP + PAS_chr4_0149_M8 → Phosphate + H+ + GDP + PAS_chr4_0149_M8_COP_coated  (endoplasmic reticulum)

14318. PAS_chr4_0149_M8_COPII_TransM_ERGL1B_sec_Sec12p_Sar1p_Shl23p_Lst1p_Bet1p_Bos1p_complex Pre budding complex forming for soluble proteins (PAS_chr4_0149_COPII_TransM_ERGL1B_sec_Sec12p_Sar1p_Shl23p_Lst1p_Bet1p_Bos1p_complex)
   H2O + GTP + PAS_chr4_0149_M8 → Phosphate + H+ + GDP + PAS_chr4_0149_M8_COP_coated  (endoplasmic reticulum)

14319. PAS chr4 0149 M9 ERAD misfold sec Kar2p complex (PAS_chr4_0149_misfold_ERAD_sec_Kar2p_complex)
   7 ATP + 7 H2O + PAS_chr4_0149_M9 → 7 ADP + 7 Phosphate + 7 H+ + PAS_chr4_0149_M9_misf  (endoplasmic reticulum)

14320. PAS chr4 0149 M9 ERAD2B (PAS_chr4_0149_ERAD2B)
   PAS_chr4_0149_M9_misf → PAS_chr4_0149_M9_misf_G1  (endoplasmic reticulum)

14321. PAS_chr4_0149_M9_ER demanosylation_s_ERAD3A_sec_Mns1p_complex (PAS_chr4_0149_ERAD3A_sec_Mns1p_complex)
   2 H2O + PAS_chr4_0149_M9_misf_G1 → 2 D-Mannose + PAS_chr4_0149_M9_misf_G2  (endoplasmic reticulum)

14322. PAS_chr4_0149_M9_ERNG_FL_NG_Htm1p_Pdi1P complex ER demanosylation (PAS_chr4_0149_ERAD4A_sec_Mnl1p_Pdi1p_complex)
   2 H2O + PAS_chr4_0149_M9_misf_G2 → 2 D-Mannose + PAS_chr4_0149_M9_misf_G3  (endoplasmic reticulum)

14323. PAS chr4 0149 M9 GPImisfoldII (PAS_chr4_0149_ERAD5B)
   PAS_chr4_0149_M9_misf_G3 → PAS_chr4_0149_M9_misf_G4  (endoplasmic reticulum)

14324. PAS chr4 0149 M9 sec Ubc6p Ubc7p Hrd1p Hrd3p Der1p complex (PAS_chr4_0149_ERADM_sec_Ubc6p_Ubc7p_Hrd1p_Hrd3p_Der1p_complex)
   PAS_chr4_0149_M9_misf_G4 → PAS_chr4_0149_M9_misf_G5  (endoplasmic reticulum)

14325. PAS chr4 0149 M9 ERADM2 sec Ubc6p Ubc7p Doa10p complex (PAS_chr4_0149_ERADM2_sec_Ubc6p_Ubc7p_Doa10p_complex)
   PAS_chr4_0149_M9_misf_G4 → PAS_chr4_0149_M9_misf_G5  (endoplasmic reticulum)

14326. PAS chr4 0149 M9 cycle accumulation (PAS_chr4_0149_cycle_accumulation)
   PAS_chr4_0149_M9_misf → PAS_chr4_0149_M9_misf2  (endoplasmic reticulum)

14327. PAS chr4 0149 M9 cycle accumulation sec acc kar2p complex (PAS_chr4_0149_cycle_accumulation_sec_acc_Kar2p_complex)
   70 ATP + 70 H2O + PAS_chr4_0149_M9_misf2 → 70 ADP + 70 Phosphate + 70 H+ + PAS_chr4_0149_M9_misfolding_acc  (endoplasmic reticulum)

14328. PAS_chr4_0150 folding into c (PAS_chr4_0150_folding_c)
   PAS_chr4_0150_peptide → PAS_chr4_0150_folding  (cytoplasm)

14329. PAS_chr4_0150 Misfolding (PAS_chr4_0150_misfold_c)
   PAS_chr4_0150_folding → PAS_chr4_0150_misfolding  (cytoplasm)

14330. PAS_chr4_0150 Misfolding (PAS_chr4_0150_degradation_misfolding_c)
   PAS_chr4_0150_misfolding → PAS_chr4_0150_subunit  (cytoplasm)

14331. r_PAS_chr4_0150_subunit_degradation
   674 H2O + 674 ATP + PAS_chr4_0150_subunit → 674 H+ + 674 Phosphate + 12 L-Glutamine + 34 L-Glutamate + 674 ADP + 12 L-Methionine + 40 L-Serine + 41 L-Alanine + 31 L-Aspartate + 29 Glycine + 20 L-Asparagine + 22 L-Arginine + 3 L-Tryptophan + 14 L-Phenylalanine + 35 L-Lysine + 14 L-Tyrosine + 37 L-Threonine + 6 L-Cysteine + 44 L-Leucine + 14 L-Histidine + 48 L-Valine + 19 L-Proline + 45 L-Isoleucine  (cytoplasm)

14332. PAS_chr4_0153 signal peptide recognition (PAS_chr4_0153_co_translation_TC_sec_SRPC_complex)
   PAS_chr4_0153_peptide → PAS_chr4_0153_translocate_1  (cytoplasm)

14333. PAS_chr4_0153 signal peptide recognition (PAS_chr4_0153_co_translation_TC_sec_SRC_complex)
   PAS_chr4_0153_translocate_1 → PAS_chr4_0153_translocate_2  (cytoplasm)

14334. Biding of PAS_chr4_0153-SRPC-SRC to the translocator SEC61C SRCPC and SRC dissociation (PAS_chr4_0153_co_translation_TC_sec_SEC61C_complex)
   2 H2O + 2 GTP + PAS_chr4_0153_translocate_2 → H+ + 2 Phosphate + 2 GDP + PAS_chr4_0153_translocate_3  (cytoplasm)

14335. Biding of PAS_chr4_0153-SRPC-SRC to the translocator SEC61C alternative SRCPC and SRC dissociation (PAS_chr4_0153_co_translation_TC_sec_SSH1C_complex)
   2 H2O + 2 GTP + PAS_chr4_0153_translocate_2 → H+ + 2 Phosphate + 2 GDP + PAS_chr4_0153_translocate_3  (cytoplasm)

14336. PAS_chr4_0167 folding into c (PAS_chr4_0167_folding_c)
   PAS_chr4_0167_peptide → PAS_chr4_0167_folding  (cytoplasm)

14337. PAS_chr4_0167 Misfolding (PAS_chr4_0167_misfold_c)
   PAS_chr4_0167_folding → PAS_chr4_0167_misfolding  (cytoplasm)

14338. PAS_chr4_0167 Misfolding (PAS_chr4_0167_degradation_misfolding_c)
   PAS_chr4_0167_misfolding → PAS_chr4_0167_subunit  (cytoplasm)

14339. r_PAS_chr4_0167_subunit_degradation
   1574 H2O + 1574 ATP + PAS_chr4_0167_subunit → 1574 H+ + 1574 Phosphate + 37 L-Glutamine + 93 L-Glutamate + 1574 ADP + 21 L-Methionine + 132 L-Serine + 65 L-Alanine + 72 L-Aspartate + 71 Glycine + 49 L-Asparagine + 62 L-Arginine + 16 L-Tryptophan + 58 L-Phenylalanine + 83 L-Lysine + 42 L-Tyrosine + 71 L-Threonine + 11 L-Cysteine + 105 L-Leucine + 25 L-Histidine + 75 L-Valine + 53 L-Proline + 71 L-Isoleucine  (cytoplasm)

14340. PAS_chr4_0173 folding into c (PAS_chr4_0173_folding_c)
   PAS_chr4_0173_peptide → PAS_chr4_0173_folding  (cytoplasm)

14341. PAS_chr4_0173 Misfolding (PAS_chr4_0173_misfold_c)
   PAS_chr4_0173_folding → PAS_chr4_0173_misfolding  (cytoplasm)

14342. PAS_chr4_0173 Misfolding (PAS_chr4_0173_degradation_misfolding_c)
   PAS_chr4_0173_misfolding → PAS_chr4_0173_subunit  (cytoplasm)

14343. r_PAS_chr4_0173_subunit_degradation
   2381 H2O + 2381 ATP + PAS_chr4_0173_subunit → 2381 H+ + 2381 Phosphate + 65 L-Glutamine + 118 L-Glutamate + 2381 ADP + 32 L-Methionine + 125 L-Serine + 141 L-Alanine + 111 L-Aspartate + 149 Glycine + 66 L-Asparagine + 66 L-Arginine + 25 L-Tryptophan + 74 L-Phenylalanine + 127 L-Lysine + 63 L-Tyrosine + 92 L-Threonine + 23 L-Cysteine + 154 L-Leucine + 31 L-Histidine + 161 L-Valine + 106 L-Proline + 104 L-Isoleucine  (cytoplasm)

14344. PAS_chr4_0191 folding into c (PAS_chr4_0191_folding_c)
   PAS_chr4_0191_peptide → PAS_chr4_0191_folding  (cytoplasm)

14345. PAS_chr4_0191 Misfolding (PAS_chr4_0191_misfold_c)
   PAS_chr4_0191_folding → PAS_chr4_0191_misfolding  (cytoplasm)

14346. PAS_chr4_0191 Misfolding (PAS_chr4_0191_degradation_misfolding_c)
   PAS_chr4_0191_misfolding → PAS_chr4_0191_subunit  (cytoplasm)

14347. r_PAS_chr4_0191_subunit_degradation
   755 H2O + 755 ATP + PAS_chr4_0191_subunit → 755 H+ + 755 Phosphate + 18 L-Glutamine + 31 L-Glutamate + 755 ADP + 16 L-Methionine + 26 L-Serine + 40 L-Alanine + 43 L-Aspartate + 31 Glycine + 27 L-Asparagine + 26 L-Arginine + 9 L-Tryptophan + 19 L-Phenylalanine + 41 L-Lysine + 22 L-Tyrosine + 39 L-Threonine + 6 L-Cysteine + 58 L-Leucine + 16 L-Histidine + 42 L-Valine + 36 L-Proline + 36 L-Isoleucine  (cytoplasm)

14348. PAS_chr4_0196 folding into c (PAS_chr4_0196_folding_c)
   PAS_chr4_0196_peptide → PAS_chr4_0196_folding  (cytoplasm)

14349. PAS_chr4_0196 Misfolding (PAS_chr4_0196_misfold_c)
   PAS_chr4_0196_folding → PAS_chr4_0196_misfolding  (cytoplasm)

14350. PAS_chr4_0196 Misfolding (PAS_chr4_0196_degradation_misfolding_c)
   PAS_chr4_0196_misfolding → PAS_chr4_0196_subunit  (cytoplasm)

14351. r_PAS_chr4_0196_subunit_degradation
   664 H2O + 664 ATP + PAS_chr4_0196_subunit → 664 H+ + 664 Phosphate + 16 L-Glutamine + 37 L-Glutamate + 664 ADP + 8 L-Methionine + 47 L-Serine + 28 L-Alanine + 29 L-Aspartate + 31 Glycine + 30 L-Asparagine + 23 L-Arginine + 8 L-Tryptophan + 26 L-Phenylalanine + 36 L-Lysine + 12 L-Tyrosine + 32 L-Threonine + 2 L-Cysteine + 47 L-Leucine + 13 L-Histidine + 34 L-Valine + 21 L-Proline + 32 L-Isoleucine  (cytoplasm)

14352. PAS_chr4_0197 folding into c (PAS_chr4_0197_folding_c)
   PAS_chr4_0197_peptide → PAS_chr4_0197_folding  (cytoplasm)

14353. PAS_chr4_0197 Misfolding (PAS_chr4_0197_misfold_c)
   PAS_chr4_0197_folding → PAS_chr4_0197_misfolding  (cytoplasm)

14354. PAS_chr4_0197 Misfolding (PAS_chr4_0197_degradation_misfolding_c)
   PAS_chr4_0197_misfolding → PAS_chr4_0197_subunit  (cytoplasm)

14355. r_PAS_chr4_0197_subunit_degradation
   520 H2O + 520 ATP + PAS_chr4_0197_subunit → 520 H+ + 520 Phosphate + 9 L-Glutamine + 36 L-Glutamate + 520 ADP + 13 L-Methionine + 25 L-Serine + 37 L-Alanine + 30 L-Aspartate + 13 Glycine + 24 L-Asparagine + 13 L-Arginine + 6 L-Tryptophan + 31 L-Phenylalanine + 34 L-Lysine + 9 L-Tyrosine + 14 L-Threonine + 6 L-Cysteine + 38 L-Leucine + 9 L-Histidine + 23 L-Valine + 10 L-Proline + 21 L-Isoleucine  (cytoplasm)

14356. PAS_chr4_0198_Post_translation_PSTA_sec_RAC_complex
   PAS_chr4_0198_peptide → PAS_chr4_0198_translocate_1  (cytoplasm)

14357. PAS_chr4_0198_Post_translation_PSTA_sec_Ssa1_Ydj1_Snl1_complex
   H2O + ATP + PAS_chr4_0198_translocate_1 → H+ + Phosphate + ADP + PAS_chr4_0198_translocate_2  (cytoplasm)

14358. PAS_chr4_0198_Post_translation_PSTA_sec_SEC61SEC63C_complex
   PAS_chr4_0198_translocate_2 → PAS_chr4_0198_translocate_3  (cytoplasm)

14359. PAS_chr4_0198_ERNG_NG_OSTC_complex ER N-glycosylation (PAS_chr4_0198_ERNG_NG_sec_OSTC_complex)
   (Glc)3(GlcNAc)2(Man)9(PP-Dol)1 + PAS_chr4_0198 → Dolichyl phosphate + PAS_chr4_0198_G3M9  (endoplasmic reticulum)

14360. PAS_chr4_0198_ERNG_FLI_NG_Cwh41p_complex ER Glycan trimming I (PAS_chr4_0198_ERNG_FLI_NG_sec_Cwh41p_complex)
   H2O + PAS_chr4_0198_G3M9 → D-Glucose + PAS_chr4_0198_G2M9  (endoplasmic reticulum)

14361. PAS_chr4_0198_ERNG_FLII_NG_Rot2p_complex ER Glycan trimming II (PAS_chr4_0198_ERNG_FLII_NG_sec_Rot2p_complex)
   H2O + PAS_chr4_0198_G2M9 → D-Glucose + PAS_chr4_0198_G1M9  (endoplasmic reticulum)

14362. PAS_chr4_0198_ERNG_FLIII_NG_Rot2p_complex ER Glycan trimming III (PAS_chr4_0198_ERNG_FLIII_NG_sec_Rot2p_complex)
   H2O + PAS_chr4_0198_G1M9 → D-Glucose + PAS_chr4_0198_M9  (endoplasmic reticulum)

14363. PAS_chr4_0198_ERNG_FLIV_NG_Mns1p_complex ER demanosylation I (PAS_chr4_0198_ERNG_FLIV_NG_sec_Mns1p_complex)
   H2O + PAS_chr4_0198_M9 → D-Mannose + PAS_chr4_0198_M8  (endoplasmic reticulum)

14364. PAS_chr4_0198_M8_s_COPII_normal_ERGL1A_sec_Sec12p_Sar1p_Sec23p_Sec24p_Erv29p_Bet1p_Bos1p_complex Pre budding complex forming for soluble proteins (PAS_chr4_0198_COPII_normal_ERGL1A_sec_Sec12p_Sar1p_Sec23p_Sec24p_Erv29p_Bet1p_Bos1p_complex)
   H2O + GTP + PAS_chr4_0198_M8 → Phosphate + H+ + GDP + PAS_chr4_0198_M8_COP_coated  (endoplasmic reticulum)